A KEGG organism pathway
Organism: Butyrivibrio proteoclasticus (Prokaryotes > Bacteria > Clostridia > Butyrivibrio)
Projected from a reference pathway through KEGG orthologs, so not all of it need apply to this organism.

[Reaction sequence 1]
Step 1: Acetyl-[acyl-carrier protein] + Malonyl-[acyl-carrier protein] => Acetoacetyl-[acp]. Acetyl-[acyl-carrier protein] + Malonyl-[acyl-carrier protein] <=> Acetoacetyl-[acp] + CO2 + Acyl-carrier protein (R04355, EC 2.3.1.179). Catalysed by 3-oxoacyl-[acyl-carrier-protein] synthase II: fabF (bpr_I1268).
Step 2: Acetoacetyl-[acp] => (3R)-3-Hydroxybutanoyl-[acyl-carrier protein]. (3R)-3-Hydroxybutanoyl-[acyl-carrier protein] + NADP+ <=> Acetoacetyl-[acp] + NADPH + H+ (R04533, EC 1.1.1.100). Catalysed by 3-oxoacyl-[acyl-carrier protein] reductase: fabG1 (bpr_I1267), fabG2 (bpr_I2492).
Step 3: (3R)-3-Hydroxybutanoyl-[acyl-carrier protein] => But-2-enoyl-[acyl-carrier protein]. (3R)-3-Hydroxybutanoyl-[acyl-carrier protein] <=> But-2-enoyl-[acyl-carrier protein] + H2O (R04428, EC 4.2.1.59). Catalysed by 3-hydroxyacyl-[acyl-carrier-protein] dehydratase: fabZ (bpr_I1270).
Step 4: But-2-enoyl-[acyl-carrier protein] => Butyryl-[acp]. Butyryl-[acp] + NAD+ <=> But-2-enoyl-[acyl-carrier protein] + NADH + H+ (R04429, EC 1.3.1.9). Catalysed by enoyl-[acyl-carrier protein] reductase II: fabK (bpr_I1265).
Step 5: Butyryl-[acp] + Malonyl-[acyl-carrier protein] => 3-Oxohexanoyl-[acp]. Butyryl-[acp] + Malonyl-[acyl-carrier protein] <=> 3-Oxohexanoyl-[acp] + CO2 + Acyl-carrier protein (R04952, EC 2.3.1.179). Catalysed by 3-oxoacyl-[acyl-carrier-protein] synthase II: fabF.
Step 6: 3-Oxohexanoyl-[acp] => (3R)-3-Hydroxyhexanoyl-[acyl-carrier protein]. (3R)-3-Hydroxyhexanoyl-[acyl-carrier protein] + NADP+ <=> 3-Oxohexanoyl-[acp] + NADPH + H+ (R04953, EC 1.1.1.100). Catalysed by 3-oxoacyl-[acyl-carrier protein] reductase: fabG1, fabG2.
Step 7: (3R)-3-Hydroxyhexanoyl-[acyl-carrier protein] => trans-Hex-2-enoyl-[acp]. (3R)-3-Hydroxyhexanoyl-[acyl-carrier protein] <=> trans-Hex-2-enoyl-[acp] + H2O (R04954, EC 4.2.1.59). Catalysed by 3-hydroxyacyl-[acyl-carrier-protein] dehydratase: fabZ.
Step 8: trans-Hex-2-enoyl-[acp] => Hexanoyl-[acp]. Hexanoyl-[acp] + NAD+ <=> trans-Hex-2-enoyl-[acp] + NADH + H+ (R04955, EC 1.3.1.9). Catalysed by enoyl-[acyl-carrier protein] reductase II: fabK.
Step 9: Hexanoyl-[acp] + Malonyl-[acyl-carrier protein] => 3-Oxooctanoyl-[acp]. Hexanoyl-[acp] + Malonyl-[acyl-carrier protein] <=> 3-Oxooctanoyl-[acp] + CO2 + Acyl-carrier protein (R04957, EC 2.3.1.179). Catalysed by 3-oxoacyl-[acyl-carrier-protein] synthase II: fabF.
Step 10: 3-Oxooctanoyl-[acp] => (3R)-3-Hydroxyoctanoyl-[acyl-carrier protein]. (3R)-3-Hydroxyoctanoyl-[acyl-carrier protein] + NADP+ <=> 3-Oxooctanoyl-[acp] + NADPH + H+ (R04536, EC 1.1.1.100). Catalysed by 3-oxoacyl-[acyl-carrier protein] reductase: fabG1, fabG2.
Step 11: (3R)-3-Hydroxyoctanoyl-[acyl-carrier protein] => trans-Oct-2-enoyl-[acp]. (3R)-3-Hydroxyoctanoyl-[acyl-carrier protein] <=> trans-Oct-2-enoyl-[acp] + H2O (R04537, EC 4.2.1.59). Catalysed by 3-hydroxyacyl-[acyl-carrier-protein] dehydratase: fabZ.
Step 12: trans-Oct-2-enoyl-[acp] => Octanoyl-[acp]. Octanoyl-[acp] + NAD+ <=> trans-Oct-2-enoyl-[acp] + NADH + H+ (R04958, EC 1.3.1.9). Catalysed by enoyl-[acyl-carrier protein] reductase II: fabK.
Step 13: Octanoyl-[acp] + Malonyl-[acyl-carrier protein] => 3-Oxodecanoyl-[acp]. Octanoyl-[acp] + Malonyl-[acyl-carrier protein] <=> 3-Oxodecanoyl-[acp] + CO2 + Acyl-carrier protein (R04960, EC 2.3.1.179). Catalysed by 3-oxoacyl-[acyl-carrier-protein] synthase II: fabF.
Step 14: 3-Oxodecanoyl-[acp] => (3R)-3-Hydroxydecanoyl-[acyl-carrier protein]. (3R)-3-Hydroxydecanoyl-[acyl-carrier protein] + NADP+ <=> 3-Oxodecanoyl-[acp] + NADPH (R04534, EC 1.1.1.100). Catalysed by 3-oxoacyl-[acyl-carrier protein] reductase: fabG1, fabG2.
Step 15: (3R)-3-Hydroxydecanoyl-[acyl-carrier protein] => trans-Dec-2-enoyl-[acp]. (3R)-3-Hydroxydecanoyl-[acyl-carrier protein] <=> trans-Dec-2-enoyl-[acp] + H2O (R04535, EC 4.2.1.59). Catalysed by 3-hydroxyacyl-[acyl-carrier-protein] dehydratase: fabZ.
Step 16: trans-Dec-2-enoyl-[acp] => Decanoyl-[acp]. Decanoyl-[acp] + NAD+ <=> trans-Dec-2-enoyl-[acp] + NADH + H+ (R04961, EC 1.3.1.9). Catalysed by enoyl-[acyl-carrier protein] reductase II: fabK.
Step 17: Decanoyl-[acp] + Malonyl-[acyl-carrier protein] => 3-Oxododecanoyl-[acp]. Decanoyl-[acp] + Malonyl-[acyl-carrier protein] <=> 3-Oxododecanoyl-[acp] + CO2 + Acyl-carrier protein (R04963, EC 2.3.1.179). Catalysed by 3-oxoacyl-[acyl-carrier-protein] synthase II: fabF.
Step 18: 3-Oxododecanoyl-[acp] => (3R)-3-Hydroxydodecanoyl-[acyl-carrier protein]. (3R)-3-Hydroxydodecanoyl-[acyl-carrier protein] + NADP+ <=> 3-Oxododecanoyl-[acp] + NADPH + H+ (R04964, EC 1.1.1.100). Catalysed by 3-oxoacyl-[acyl-carrier protein] reductase: fabG1, fabG2.
Step 19: (3R)-3-Hydroxydodecanoyl-[acyl-carrier protein] => trans-Dodec-2-enoyl-[acp]. (3R)-3-Hydroxydodecanoyl-[acyl-carrier protein] <=> trans-Dodec-2-enoyl-[acp] + H2O (R04965, EC 4.2.1.59). Catalysed by 3-hydroxyacyl-[acyl-carrier-protein] dehydratase: fabZ.
Step 20: trans-Dodec-2-enoyl-[acp] => Dodecanoyl-[acyl-carrier protein]. Dodecanoyl-[acyl-carrier protein] + NAD+ <=> trans-Dodec-2-enoyl-[acp] + NADH + H+ (R04724, EC 1.3.1.9). Catalysed by enoyl-[acyl-carrier protein] reductase II: fabK.
Step 21: Dodecanoyl-[acyl-carrier protein] + Malonyl-[acyl-carrier protein] => 3-Oxotetradecanoyl-[acp]. Dodecanoyl-[acyl-carrier protein] + Malonyl-[acyl-carrier protein] <=> 3-Oxotetradecanoyl-[acp] + CO2 + Acyl-carrier protein (R04726, EC 2.3.1.179). Catalysed by 3-oxoacyl-[acyl-carrier-protein] synthase II: fabF.
Step 22: 3-Oxotetradecanoyl-[acp] => (3R)-3-Hydroxytetradecanoyl-[acyl-carrier protein]. (3R)-3-Hydroxytetradecanoyl-[acyl-carrier protein] + NADP+ <=> 3-Oxotetradecanoyl-[acp] + NADPH + H+ (R04566, EC 1.1.1.100). Catalysed by 3-oxoacyl-[acyl-carrier protein] reductase: fabG1, fabG2.
Step 23: (3R)-3-Hydroxytetradecanoyl-[acyl-carrier protein] => trans-Tetradec-2-enoyl-[acp]. (3R)-3-Hydroxytetradecanoyl-[acyl-carrier protein] <=> trans-Tetradec-2-enoyl-[acp] + H2O (R04568, EC 4.2.1.59). Catalysed by 3-hydroxyacyl-[acyl-carrier-protein] dehydratase: fabZ.
Step 24: trans-Tetradec-2-enoyl-[acp] => Tetradecanoyl-[acp]. Tetradecanoyl-[acp] + NAD+ <=> trans-Tetradec-2-enoyl-[acp] + NADH + H+ (R04966, EC 1.3.1.9). Catalysed by enoyl-[acyl-carrier protein] reductase II: fabK.
Step 25: Tetradecanoyl-[acp] + Malonyl-[acyl-carrier protein] => 3-Oxohexadecanoyl-[acp]. Tetradecanoyl-[acp] + Malonyl-[acyl-carrier protein] <=> 3-Oxohexadecanoyl-[acp] + CO2 + Acyl-carrier protein (R04968, EC 2.3.1.179). Catalysed by 3-oxoacyl-[acyl-carrier-protein] synthase II: fabF.
Step 26: 3-Oxohexadecanoyl-[acp] => (3R)-3-Hydroxypalmitoyl-[acyl-carrier protein]. (3R)-3-Hydroxypalmitoyl-[acyl-carrier protein] + NADP+ <=> 3-Oxohexadecanoyl-[acp] + NADPH + H+ (R04543, EC 1.1.1.100). Catalysed by 3-oxoacyl-[acyl-carrier protein] reductase: fabG1, fabG2.
Step 27: (3R)-3-Hydroxypalmitoyl-[acyl-carrier protein] => trans-Hexadec-2-enoyl-[acp]. (3R)-3-Hydroxypalmitoyl-[acyl-carrier protein] <=> trans-Hexadec-2-enoyl-[acp] + H2O (R04544, EC 4.2.1.59). Catalysed by 3-hydroxyacyl-[acyl-carrier-protein] dehydratase: fabZ.
Step 28: trans-Hexadec-2-enoyl-[acp] => Hexadecanoyl-[acp]. Hexadecanoyl-[acp] + NAD+ <=> trans-Hexadec-2-enoyl-[acp] + NADH + H+ (R04969, EC 1.3.1.9). Catalysed by enoyl-[acyl-carrier protein] reductase II: fabK.

[Reaction sequence 2 (genes listed for only part of it)]
Step 1: Acetyl-CoA => Malonyl-CoA. ATP + Acetyl-CoA + HCO3- <=> ADP + Orthophosphate + Malonyl-CoA (R00742, EC 6.4.1.2). Catalysed by acetyl-CoA carboxylase, biotin carboxylase subunit: accC (bpr_I1271); acetyl-CoA carboxylase carboxyl transferase subunit alpha: accA (bpr_I1273); acetyl-CoA carboxylase carboxyl transferase subunit beta: accD (bpr_I1272); acetyl-CoA carboxylase biotin carboxyl carrier protein: accB (bpr_I1269).
Step 2: Malonyl-CoA => Malonyl-[acyl-carrier protein]. Malonyl-CoA + Acyl-carrier protein <=> CoA + Malonyl-[acyl-carrier protein] (R01626, EC 2.3.1.39). Catalysed by [acyl-carrier-protein] S-malonyltransferase: fabD (bpr_I1266).
Step 3: From the substrate of step 1: Acetyl-CoA => Acetyl-[acyl-carrier protein]. Reaction R01624. No gene is listed for this step.
Step 4: Acetyl-[acyl-carrier protein] + Malonyl-[acyl-carrier protein] => Acetoacetyl-[acp]. Reaction R04355 (fabF), as in step 1 of reaction sequence 1.

[Further reactions]
* Hexanoyl-CoA => trans-Hex-2-enoyl-CoA. Hexanoyl-CoA + FAD <=> trans-Hex-2-enoyl-CoA + FADH2 (R04751, EC 1.3.8.1). Catalysed by butyryl-CoA dehydrogenase: bcd (bpr_I2485).
* 3-Oxohexanoyl-CoA <=> Butanoyl-CoA + Acetyl-CoA. Acetyl-CoA + Butanoyl-CoA <=> CoA + 3-Oxohexanoyl-CoA (R01177, EC 2.3.1.9). Catalysed by acetyl-CoA C-acetyltransferase: thlA2 (bpr_I2475), thlA1 (bpr_I2488).
* Butanoyl-CoA <=> Crotonoyl-CoA. Butanoyl-CoA + FAD <=> FADH2 + Crotonoyl-CoA (R01175, EC 1.3.8.1). Catalysed by butyryl-CoA dehydrogenase: bcd.
* Acetoacetyl-CoA <=> Acetyl-CoA. 2 Acetyl-CoA <=> CoA + Acetoacetyl-CoA (R00238, EC 2.3.1.9). Catalysed by acetyl-CoA C-acetyltransferase: thlA2, thlA1.
* Hexadecanoic acid => Palmitoyl-CoA. ATP + Hexadecanoic acid + CoA <=> AMP + Palmitoyl-CoA + Diphosphate (R01280, EC 6.2.1.3). Catalysed by long-chain-fatty-acid---CoA ligase: bpr_I0251, bpr_I0254.
* Hexadecanoyl-[acp] => 3-Oxostearoyl-[acp]. Hexadecanoyl-[acp] + Malonyl-[acyl-carrier protein] <=> 3-Oxostearoyl-[acp] + Acyl-carrier protein + CO2 (R07762, EC 2.3.1.179). Catalysed by 3-oxoacyl-[acyl-carrier-protein] synthase II: fabF.
* 3-Oxostearoyl-[acp] => (3R)-3-Hydroxyoctadecanoyl-[acyl-carrier protein]. 3-Oxostearoyl-[acp] + NADPH + H+ <=> (3R)-3-Hydroxyoctadecanoyl-[acyl-carrier protein] + NADP+ (R07763, EC 1.1.1.100). Catalysed by 3-oxoacyl-[acyl-carrier protein] reductase: fabG1, fabG2.
* (3R)-3-Hydroxyoctadecanoyl-[acyl-carrier protein] => (2E)-Octadecenoyl-[acp]. (3R)-3-Hydroxyoctadecanoyl-[acyl-carrier protein] <=> (2E)-Octadecenoyl-[acp] + H2O (R07764, EC 2.3.1.-, 4.2.1.-). Catalysed by 3-hydroxyacyl-[acyl-carrier-protein] dehydratase: fabZ.
* (2E)-Octadecenoyl-[acp] => Octadecanoyl-[acyl-carrier protein]. (2E)-Octadecenoyl-[acp] + NADH + H+ <=> Octadecanoyl-[acyl-carrier protein] + NAD+ (R07765, EC 1.3.1.9). Catalysed by enoyl-[acyl-carrier protein] reductase II: fabK.

This pathway is Fatty acid metabolism - Butyrivibrio proteoclasticus.
KEGG pathway bpb01212
Class: Pathway map

[Modules complete in this genome]
* beta-Oxidation, acyl-CoA synthesis (M00086)
* Fatty acid biosynthesis, elongation (M00083)
